One subsystem of S30_minglc_871_04-11-2021 (andreas-wagner-uzh/community-assembly-2022), a genome-scale metabolic model of an organism or community that the file does not name: 5 reactions.
The model file names no subsystems; reactions are grouped by the subsystem or pathway that their identifiers have in BiGG, VMH, KEGG or MetaCyc, so a group may be only a fragment of its pathway.

1. Estradiol-17beta:NADP+ 17-oxidoreductase
   NADP + Estradiol ⇌ NADPH + H+ + Estrone  (cytosol)

2. Estradiol-17beta:NAD+ 17-oxidoreductase
   NAD + Estradiol ⇌ NADH + H+ + Estrone  (cytosol)

3. Testosterone:NAD+ oxidoreductase
   NAD + Testosterone ⇌ NADH + H+ + Androstenedione  (cytosol)

4. Testosterone:NADP+ 17-oxidoreductase
   NADP + Testosterone ⇌ NADPH + H+ + Androstenedione  (cytosol)

5. Estriol:NAD+ 17-oxidoreductase
   NAD + Estriol ⇌ NADH + H+ + 16alpha-Hydroxyestrone  (cytosol)

Subsystem: Steroid hormone biosynthesis